One subsystem of Psychrobacter_sp_S10_bc08_testmultiplegenomes (TheMEMOLab/SalmonMicrobialGenomeAtlas_SMGA), a genome-scale metabolic model of an organism or community that the file does not name: 39 reactions and 29 genes.
The model file names no subsystems; reactions are grouped by the subsystem or pathway that their identifiers have in BiGG, VMH, KEGG or MetaCyc, so a group may be only a fragment of its pathway.

reaction | equation | compartment | EC | gene rule | PMID
ATP 2 deoxy 5 hydroxymethylcytidine 5 diphosphate phosphotransferase | ATP + 2do5hmc5dp => ADP + 2do5hmc5tp | cytosol | 2.7.4.6 | Psychrobacter_sp._S10_bc08__testmultiplegenomes.RAST.CDS.16 | -
ATP UDP phosphotransferase | ATP + UDP <=> ADP + UTP | cytosol | 2.7.4.6 | Psychrobacter_sp._S10_bc08__testmultiplegenomes.RAST.CDS.16 | -
UTP ammonia ligase ADP forming | ATP + Ammonium + UTP => 2 H+ + ADP + Phosphate + CTP | cytosol | 6.3.4.2 | Psychrobacter_sp._S10_bc08__testmultiplegenomes.RAST.CDS.1480 | -
CTP diphosphohydrolase diphosphate forming | H2O + CTP => 2 H+ + Diphosphate + CMP | cytosol | 3.6.1.-, 3.6.1.65, 3.6.1.8 | Psychrobacter_sp._S10_bc08__testmultiplegenomes.RAST.CDS.667 | -
CTP aminohydrolase | H2O + H+ + CTP => Ammonium + UTP | cytosol | 3.5.4.13 | Psychrobacter_sp._S10_bc08__testmultiplegenomes.RAST.CDS.2722 | -
UTP L glutamine amido ligase ADP forming | ATP + H2O + L-Glutamine + UTP => 2 H+ + ADP + Phosphate + L-Glutamate + CTP | cytosol | 6.3.4.2 | Psychrobacter_sp._S10_bc08__testmultiplegenomes.RAST.CDS.1480 | -
ATP CDP phosphotransferase | ATP + CDP <=> ADP + CTP | cytosol | 2.7.4.6 | Psychrobacter_sp._S10_bc08__testmultiplegenomes.RAST.CDS.16 | -
Uridine triphosphate pyrophosphohydrolase | H2O + UTP => 2 H+ + Diphosphate + UMP | cytosol | 3.6.1.19, 3.6.1.8 | Psychrobacter_sp._S10_bc08__testmultiplegenomes.RAST.CDS.667 | -
ATP UMP phosphotransferase | ATP + H+ + UMP <=> ADP + UDP | cytosol | 2.7.4.14, 2.7.4.22, 2.7.4.4 | Psychrobacter_sp._S10_bc08__testmultiplegenomes.RAST.CDS.2838 | -
Uridine 5 monophosphate phosphohydrolase | H2O + UMP => Phosphate + Uridine | cytosol | 3.1.3.5 | Psychrobacter_sp._S10_bc08__testmultiplegenomes.RAST.CDS.599 or Psychrobacter_sp._S10_bc08__testmultiplegenomes.RAST.CDS.1050 or Psychrobacter_sp._S10_bc08__testmultiplegenomes.RAST.CDS.4 | -
Cytidine 5 monophosphate phosphohydrolase | H2O + CMP => Phosphate + Cytidine | cytosol | 3.1.3.5, 3.1.3.91 | Psychrobacter_sp._S10_bc08__testmultiplegenomes.RAST.CDS.599 or Psychrobacter_sp._S10_bc08__testmultiplegenomes.RAST.CDS.1050 or Psychrobacter_sp._S10_bc08__testmultiplegenomes.RAST.CDS.4 | -
ATP CMP phosphotransferase | ATP + H+ + CMP <=> ADP + CDP | cytosol | 2.7.4.14, 2.7.4.25 | Psychrobacter_sp._S10_bc08__testmultiplegenomes.RAST.CDS.2796 | -
2 Deoxycytidine diphosphate oxidized thioredoxin 2 oxidoreductase | CDP + Reduced thioredoxin => H2O + DCDP + Oxidized thioredoxin | cytosol | 1.17.4.1 | Psychrobacter_sp._S10_bc08__testmultiplegenomes.RAST.CDS.2577 or Psychrobacter_sp._S10_bc08__testmultiplegenomes.RAST.CDS.2570 | -
ATP dCMP phosphotransferase | ATP + H+ + DCMP <=> ADP + DCDP | cytosol | 2.7.4.14, 2.7.4.25 | Psychrobacter_sp._S10_bc08__testmultiplegenomes.RAST.CDS.2796 | -
ATP dCDP phosphotransferase | ATP + DCDP <=> ADP + DCTP | cytosol | 2.7.4.6 | Psychrobacter_sp._S10_bc08__testmultiplegenomes.RAST.CDS.16 | -
dCTP aminohydrolase | H2O + H+ + DCTP => Ammonium + DUTP | cytosol | 3.5.4.13 | Psychrobacter_sp._S10_bc08__testmultiplegenomes.RAST.CDS.2722 | -
dUTP nucleotidohydrolase | H2O + DUTP => 2 H+ + Diphosphate + DUMP | cytosol | 3.6.1.19, 3.6.1.23 | Psychrobacter_sp._S10_bc08__testmultiplegenomes.RAST.CDS.76 | -
ATP dUMP phosphotransferase | ATP + H+ + DUMP <=> ADP + DUDP | cytosol | 2.7.4.4, 2.7.4.9 | Psychrobacter_sp._S10_bc08__testmultiplegenomes.RAST.CDS.631 | -
ATP dUDP phosphotransferase | ATP + DUDP <=> ADP + DUTP | cytosol | 2.7.4.6 | Psychrobacter_sp._S10_bc08__testmultiplegenomes.RAST.CDS.16 | -
5 10 Methylenetetrahydrofolate dUMP C methyltransferase | 5,10-Methylenetetrahydrofolate + DUMP => 7,8-Dihydrofolate + DTMP | cytosol | 2.1.1.45 | Psychrobacter_sp._S10_bc08__testmultiplegenomes.RAST.CDS.980 | -
Thymidylate 5 phosphohydrolase | H2O + DTMP => Phosphate + Thymidine | cytosol | 3.1.3.35, 3.1.3.5 | Psychrobacter_sp._S10_bc08__testmultiplegenomes.RAST.CDS.599 or Psychrobacter_sp._S10_bc08__testmultiplegenomes.RAST.CDS.1050 or Psychrobacter_sp._S10_bc08__testmultiplegenomes.RAST.CDS.4 | -
ATP dTMP phosphotransferase | ATP + H+ + DTMP <=> ADP + DTDP | cytosol | 2.7.4.12, 2.7.4.13, 2.7.4.9 | Psychrobacter_sp._S10_bc08__testmultiplegenomes.RAST.CDS.631 | -
ATP dTDP phosphotransferase | ATP + DTDP <=> ADP + DTTP | cytosol | 2.7.4.6 | Psychrobacter_sp._S10_bc08__testmultiplegenomes.RAST.CDS.16 | -
2 Deoxyuridine 5 monophosphate phosphohydrolase | H2O + DUMP => Phosphate + Deoxyuridine | cytosol | 3.1.3.5 | Psychrobacter_sp._S10_bc08__testmultiplegenomes.RAST.CDS.4 or Psychrobacter_sp._S10_bc08__testmultiplegenomes.RAST.CDS.4 or Psychrobacter_sp._S10_bc08__testmultiplegenomes.RAST.CDS.1050 or Psychrobacter_sp._S10_bc08__testmultiplegenomes.RAST.CDS.599 | -
NADPH oxidized thioredoxin oxidoreductase | H+ + Nicotinamide adenine dinucleotide phosphate - reduced + Oxidized thioredoxin <=> Nicotinamide adenine dinucleotide phosphate + Reduced thioredoxin | cytosol | 1.6.4.5, 1.8.1.9 | Psychrobacter_sp._S10_bc08__testmultiplegenomes.RAST.CDS.304 | -
2 Deoxyuridine 5 diphosphate oxidized thioredoxin 2 oxidoreductase | UDP + Reduced thioredoxin => H2O + DUDP + Oxidized thioredoxin | cytosol | 1.17.4.1 | Psychrobacter_sp._S10_bc08__testmultiplegenomes.RAST.CDS.2577 or Psychrobacter_sp._S10_bc08__testmultiplegenomes.RAST.CDS.2570 | -
hydrogen carbonate L glutamine amido ligase ADP forming carbamate phosphorylating | 2 ATP + H2O + L-Glutamine + Bicarbonate => 2 H+ + 2 ADP + Phosphate + L-Glutamate + Carbamoyl phosphate | cytosol | 6.3.5.5 | Psychrobacter_sp._S10_bc08__testmultiplegenomes.RAST.CDS.1889 and Psychrobacter_sp._S10_bc08__testmultiplegenomes.RAST.CDS.1888 | -
carbamoyl phosphate L aspartate carbamoyltransferase | Carbamoyl phosphate + L-Aspartate => H+ + Phosphate + N-Carbamoyl-L-aspartate | cytosol | 2.1.3.2 | Psychrobacter_sp._S10_bc08__testmultiplegenomes.RAST.CDS.128 | -
S dihydroorotate amidohydrolase | H2O + dhor_S <=> H+ + N-Carbamoyl-L-aspartate | cytosol | 3.5.2.3 | Psychrobacter_sp._S10_bc08__testmultiplegenomes.RAST.CDS.1492 or Psychrobacter_sp._S10_bc08__testmultiplegenomes.RAST.CDS.127 | -
UMP diphosphate phospho alpha D ribosyltransferase | 5-Phospho-alpha-D-ribose 1-diphosphate + Uracil => H+ + Diphosphate + UMP | cytosol | 2.4.2.9 | Psychrobacter_sp._S10_bc08__testmultiplegenomes.RAST.CDS.1045 | -
P1 P4 bis5 uridyl tetraphosphate uridylohydrolase | H2O + up4g => H+ + UTP + UMP | cytosol | 3.6.1.17 | Psychrobacter_sp._S10_bc08__testmultiplegenomes.RAST.CDS.2619 | -
2 Deoxycytidine 5 monophosphate phosphohydrolase | H2O + DCMP => Phosphate + Deoxycytidine | cytosol | 3.1.3.-, 3.1.3.5 | Psychrobacter_sp._S10_bc08__testmultiplegenomes.RAST.CDS.4 or Psychrobacter_sp._S10_bc08__testmultiplegenomes.RAST.CDS.1050 or Psychrobacter_sp._S10_bc08__testmultiplegenomes.RAST.CDS.599 | -
Orotidine 5 phosphate diphosphate phospho alpha D ribosyl transferase | 5-Phospho-alpha-D-ribose 1-diphosphate + Orotate => H+ + Diphosphate + Orotidine 5'-phosphate | cytosol | 2.4.2.10 | Psychrobacter_sp._S10_bc08__testmultiplegenomes.RAST.CDS.1311 | -
orotidine 5 phosphate carboxy lyase UMP forming | H+ + Orotidine 5'-phosphate => CO2 + UMP | cytosol | 4.1.1.23 | Psychrobacter_sp._S10_bc08__testmultiplegenomes.RAST.CDS.2792 | -
3 hydroxypropionate NADP plus oxidoreductase | Nicotinamide adenine dinucleotide phosphate + 3-Hydroxypropanoate <=> H+ + Nicotinamide adenine dinucleotide phosphate - reduced + Malonate semialdehyde | cytosol | 1.1.1.-, 1.1.1.298 | Psychrobacter_sp._S10_bc08__testmultiplegenomes.RAST.CDS.2325 or Psychrobacter_sp._S10_bc08__testmultiplegenomes.RAST.CDS.1044 | -
uracil FMNH2 oxygen oxidoreductase uracil hydroxylating ring opening | O2 + Uracil + Reduced FMN => FMN + (2Z)-3-(carbamoylamino)prop-2-eneperoxoic acid | cytosol | 1.14.99.46 | Psychrobacter_sp._S10_bc08__testmultiplegenomes.RAST.CDS.2333 | -
Z 3 ureidoacrylate peracid amidohydrolase | H2O + (2Z)-3-(carbamoylamino)prop-2-eneperoxoic acid <=> H+ + cbmt + (2Z)-3-aminoprop-2-eneperoxoic acid | cytosol | 3.5.1.-, 3.5.1.110 | Psychrobacter_sp._S10_bc08__testmultiplegenomes.RAST.CDS.2332 | -
Ureidoacrylate amidohydrolase | H2O + (2Z)-3-(carbamoylamino)prop-2-enoate <=> H+ + cbmt + (2Z)-3-aminoprop-2-enoate | cytosol | 3.5.1.110 | Psychrobacter_sp._S10_bc08__testmultiplegenomes.RAST.CDS.2332 | -
R09983 | H2O + H+ + (2Z)-3-aminoprop-2-enoate => Ammonium + Malonate semialdehyde | cytosol | 3.5.1.- | Psychrobacter_sp._S10_bc08__testmultiplegenomes.RAST.CDS.2326 | -

Subsystem: Pyrimidine metabolism